filtered-Reactions.tbl (DriesClose/Validation-PaRMMoSaHN): L-tryptophan degradation X (mammalian, via tryptamine)
Organism: an organism or community that the file does not name
43 reactions and 6 genes.

1. 2,5-dioxopentanoate:NADP+ 5-oxidoreductase, EC 1.2.1.3, 1.1.1.70
   H2O + NADP + 2,5-Dioxopentanoate <-> 2 H+ + 2-Oxoglutarate + NADPH  (cytosol)
   Genes: OCPOBL_10960

2. Acetaldehyde:NAD+ oxidoreductase, EC 1.2.1.3, 1.1.1.70
   H2O + NAD + Acetaldehyde -> 2 H+ + NADH + Acetate  (cytosol)
   Genes: OCPOBL_10960

3. 3-aminopropanal:NAD+ oxidoreductase, EC 1.2.1.3, 1.1.1.70
   2 H+ + NADH + beta-Alanine <-> H2O + NAD + 3-Aminopropanal  (cytosol)
   Genes: OCPOBL_10960

4. D-Glyceraldehyde:NAD+ oxidoreductase, EC 1.2.1.3, 1.1.1.70
   H2O + NAD + D-Glyceraldehyde -> 2 H+ + NADH + Glycerate  (cytosol)
   Genes: OCPOBL_10960

5. 4-Aminobutyraldehyde:NAD+ oxidoreductase, EC 1.2.1.3, 1.1.1.70
   H2O + NADP + 4-Aminobutanal -> 2 H+ + NADPH + GABA  (cytosol)
   Genes: OCPOBL_10960

6. Tryptamine:oxygen oxidoreductase(deaminating)(flavin-containing), EC 1.4.3.4, 1.4.3.9
   H2O + O2 + Tryptamine -> H2O2 + NH3 + Indoleacetaldehyde  (cytosol)
   Genes: OCPOBL_01345 or OCPOBL_01800 or OCPOBL_01850 or OCPOBL_01920

7. Indole-3-acetaldehyde:NAD+ oxidoreductase, EC 1.2.1.3, 1.1.1.70
   H2O + NAD + Indoleacetaldehyde <-> 2 H+ + NADH + Indoleacetate  (cytosol)
   Genes: OCPOBL_10960

8. indole-3-ethanol:NADP+ oxidoreductase, EC 1.1.1.2
   NADP + Tryptophol <-> H+ + NADPH + Indoleacetaldehyde  (cytosol)
   Genes: OCPOBL_02805

9. Tyramine:oxygen oxidoreductase(deaminating)(flavin-containing), EC 1.4.3.4, 1.4.3.9
   H2O + O2 + Tyramine -> H2O2 + NH3 + 4-Hydroxyphenylacetaldehyde  (cytosol)
   Genes: OCPOBL_01345 or OCPOBL_01800 or OCPOBL_01850 or OCPOBL_01920

10. Aminoacetone:oxygen oxidoreductase(deaminating)(flavin-containing), EC 1.4.3.4, 1.4.3.9
   H2O + O2 + Aminoacetone -> H2O2 + NH3 + 2-Oxopropanal  (cytosol)
   Genes: OCPOBL_01345 or OCPOBL_01800 or OCPOBL_01850 or OCPOBL_01920

11. ALDEHYDE DEHYDROGENASE, EC 1.2.1.3, 1.1.1.70
   H2O + NAD + 2-Oxopropanal -> Pyruvate + 2 H+ + NADH  (cytosol)
   Genes: OCPOBL_10960

12. 4-[(1R)-2-Amino-1-hydroxyethyl]-1,2-benzenediol:oxygen oxidoreductase(deaminating)(flavin-containing), EC 1.4.3.4, 1.4.3.9
   H2O + O2 + Arterenol -> H2O2 + NH3 + 3,4-Dihydroxymandelaldehyde  (cytosol)
   Genes: OCPOBL_01345 or OCPOBL_01800 or OCPOBL_01850 or OCPOBL_01920

13. 3,4-Dihydroxymandelaldehyde:NAD+ oxidoreductase, EC 1.2.1.3, 1.1.1.70
   H2O + NAD + 3,4-Dihydroxymandelaldehyde <-> 2 H+ + NADH + Dihydroxymandelic acid  (cytosol)
   Genes: OCPOBL_10960

14. 4-aminobutanal:NAD+ 1-oxidoreductase, EC 1.2.1.3, 1.1.1.70
   H2O + NAD + 4-Aminobutanal -> 2 H+ + NADH + GABA  (cytosol)
   Genes: OCPOBL_10960

15. Phenethylamine:oxygen oxidoreductase (deaminating), EC 1.4.3.4, 1.4.3.9
   H2O + O2 + Phenethylamine -> H2O2 + NH3 + alpha-Tolualdehyde  (cytosol)
   Genes: OCPOBL_01345 or OCPOBL_01800 or OCPOBL_01850 or OCPOBL_01920

16. 5-Hydroxytryptamine:oxygen oxidoreductase(deaminating)(flavin-containing), EC 1.4.3.4, 1.4.3.9
   H2O + O2 + Serotonin -> H2O2 + NH3 + 5-Hydroxyindoleacetaldehyde  (cytosol)
   Genes: OCPOBL_01345 or OCPOBL_01800 or OCPOBL_01850 or OCPOBL_01920

17. 5-Hydroxyindoleacetaldehyde:NAD+ oxidoreductase, EC 1.2.1.3, 1.1.1.70
   H2O + NAD + 5-Hydroxyindoleacetaldehyde <-> 2 H+ + NADH + 5-Hydroxyindoleacetate  (cytosol)
   Genes: OCPOBL_10960

18. 4-[(1R)-1-Hydroxy-2-(methylamino)ethyl]-1,2-benzenediol:oxygen oxidoreductase(deaminating)(flavin-containing), EC 1.4.3.4, 1.4.3.9
   H2O + O2 + L-Adrenaline -> H2O2 + 3,4-Dihydroxymandelaldehyde + Methanamine  (cytosol)
   Genes: OCPOBL_01345 or OCPOBL_01800 or OCPOBL_01850 or OCPOBL_01920

19. 2-Propyn-1-al:NAD+ oxidoreductase, EC 1.2.1.3, 1.1.1.70
   H2O + NAD + 2-Propyn-1-al <-> 2 H+ + NADH + Propynoate  (cytosol)
   Genes: OCPOBL_10960

20. D-Glucuronolactone:NAD+ oxidoreductase, EC 1.2.1.3, 1.1.1.70
   2 H2O + NAD + Glucurone -> 3 H+ + NADH + D-Glucarate  (cytosol)
   Genes: OCPOBL_10960

21. 4-Trimethylammoniobutanal:NAD+ 1-oxidoreductase, EC 1.2.1.3, 1.1.1.70
   H2O + NAD + 4-Trimethylammoniobutanal <-> 2 H+ + NADH + gamma-butyrobetaine  (cytosol)
   Genes: OCPOBL_10960

22. (S)-Methylmalonate semialdehyde:NAD+ oxidoreductase, EC 1.2.1.3, 1.1.1.70
   H2O + NAD + 3-Oxo-2-methylpropanoate <-> 2 H+ + NADH + Methylmalonate  (cytosol)
   Genes: OCPOBL_10960

23. N-Acetylputrescine:oxygen oxidoreductase(deaminating)(flavin-containing), EC 1.4.3.4, 1.4.3.9
   H2O + O2 + N-Acetylputrescine -> H2O2 + NH3 + N4-Acetylaminobutanal  (cytosol)
   Genes: OCPOBL_01345 or OCPOBL_01800 or OCPOBL_01850 or OCPOBL_01920

24. N4-Acetylaminobutanal:NAD+ oxidoreductase, EC 1.2.1.3, 1.1.1.70
   H2O + NAD + N4-Acetylaminobutanal <-> 2 H+ + NADH + 4-Acetamidobutanoate  (cytosol)
   Genes: OCPOBL_10960

25. Imidazole acetaldehyde:NAD+ oxidoreductase, EC 1.2.1.3, 1.1.1.70
   H2O + NAD + Imidazole acetaldehyde <-> 2 H+ + NADH + 4-Imidazoleacetate  (cytosol)
   Genes: OCPOBL_10960

26. 4-(2-Aminoethyl)-1,2-benzenediol:oxygen oxidoreductase(deaminating)(flavin-containing), EC 1.4.3.4, 1.4.3.9
   H2O + O2 + Dopamine -> H2O2 + NH3 + Protocatechuatealdehyde  (cytosol)
   Genes: OCPOBL_01345 or OCPOBL_01800 or OCPOBL_01850 or OCPOBL_01920

27. 3,4-Dihydroxyphenylacetaldehyde:NAD+ oxidoreductase, EC 1.2.1.3, 1.1.1.70
   H2O + NAD + Protocatechuatealdehyde <-> 2 H+ + NADH + Homoprotocatechuate  (cytosol)
   Genes: OCPOBL_10960

28. 3alpha,7alpha-Dihydroxy-5beta-cholestan-26-al:NAD+ oxidoreductase, EC 1.2.1.3, 1.1.1.70
   H2O + NAD + 3alpha,7alpha-Dihydroxy-5beta-cholestan-26-al <-> 2 H+ + NADH + 3alpha,7alpha-Dihydroxy-5beta-cholestanate  (cytosol)
   Genes: OCPOBL_10960

29. N-Methylhistamine:oxygen oxidoreductase (deaminating) (copper-containing), EC 1.4.3.4, 1.4.3.9
   H2O + O2 + 3-Methylhistamine -> H2O2 + NH3 + Methylimidazoleacetaldehyde  (cytosol)
   Genes: OCPOBL_01345 or OCPOBL_01800 or OCPOBL_01850 or OCPOBL_01920

30. 3-Methoxytyramine:oxygen oxidoreductase (deaminating) (copper-containing), EC 1.4.3.4, 1.4.3.9
   H2O + O2 + 3-Methoxytyramine -> H2O2 + NH3 + 3-Methoxy-4-hydroxyphenylacetaldehyde  (cytosol)
   Genes: OCPOBL_01345 or OCPOBL_01800 or OCPOBL_01850 or OCPOBL_01920

31. L-Normetanephrine:oxygen oxidoreductase (deaminating) (copper-containing), EC 1.4.3.4, 1.4.3.9
   H2O + O2 + L-Normetanephrine -> H2O2 + NH3 + 3-Methoxy-4-hydroxyphenylglycolaldehyde  (cytosol)
   Genes: OCPOBL_01345 or OCPOBL_01800 or OCPOBL_01850 or OCPOBL_01920

32. 3-Methoxy-4-hydroxyphenylglycolaldehyde:NAD+ oxidoreductase, EC 1.2.1.3, 1.1.1.70
   H2O + NAD + 3-Methoxy-4-hydroxyphenylglycolaldehyde <-> 2 H+ + NADH + Vanillylmandelic acid  (cytosol)
   Genes: OCPOBL_10960

33. L-Metanephrine:oxygen oxidoreductase (deaminating) (flavin-containing), EC 1.4.3.4, 1.4.3.9
   H2O + O2 + L-Metanephrine -> H2O2 + Methanamine + 3-Methoxy-4-hydroxyphenylglycolaldehyde  (cytosol)
   Genes: OCPOBL_01345 or OCPOBL_01800 or OCPOBL_01850 or OCPOBL_01920

34. 3-Hydroxykynurenamine:oxygen oxidoreductase(deaminating)(flavin-containing), EC 1.4.3.4, 1.4.3.9
   O2 + 3-Hydroxykynurenamine -> H2O2 + NH3 + Quinoline-4,8-diol  (cytosol)
   Genes: OCPOBL_01345 or OCPOBL_01800 or OCPOBL_01850 or OCPOBL_01920

35. 5-Hydroxykynurenamine:oxygen oxidoreductase(deaminating)(flavin-containing), EC 1.4.3.4, 1.4.3.9
   O2 + 5-Hydroxykynurenamine -> H2O2 + NH3 + Quinoline-4,6-diol  (cytosol)
   Genes: OCPOBL_01345 or OCPOBL_01800 or OCPOBL_01850 or OCPOBL_01920

36. Chloroacetaldehyde:NAD+ oxidoreductase, EC 1.2.1.3, 1.1.1.70
   H2O + NAD + 2-Chloroethanal <-> 2 H+ + NADH + Chloroacetic acid  (cytosol)
   Genes: OCPOBL_10960

37. Aldehyde:NAD+ oxidoreductase, EC 1.2.1.3, 1.1.1.70
   H2O + NAD + Perillaldehyde <-> 2 H+ + NADH + Perillic acid  (cytosol)
   Genes: OCPOBL_10960

38. 1-octanal dehydrogenase (NAD+), EC 1.2.1.3, 1.1.1.70
   H2O + NAD + octanal <-> 2 H+ + NADH + octanoate  (cytosol)
   Genes: OCPOBL_10960

39. didemethylcitalopram:oxygen oxidoreductase(deaminating)(flavin-containing), EC 1.4.3.4, 1.4.3.9
   H2O + O2 + Didemethylcitalopram -> H2O2 + NH3 + Citalopram aldehyde  (cytosol)
   Genes: OCPOBL_01345 or OCPOBL_01800 or OCPOBL_01850 or OCPOBL_01920

40. Citalopram:oxygen oxidoreductase(deaminating)(flavin-containing), EC 1.4.3.4, 1.4.3.9
   H2O + O2 + Citalopram -> H2O2 + Citalopram aldehyde + (CH3)2NH  (cytosol)
   Genes: OCPOBL_01345 or OCPOBL_01800 or OCPOBL_01850 or OCPOBL_01920

41. Demethylcitalopram:oxygen oxidoreductase(deaminating)(flavin-containing), EC 1.4.3.4, 1.4.3.9
   H2O + O2 + Demethylcitalopram -> H2O2 + Methanamine + Citalopram aldehyde  (cytosol)
   Genes: OCPOBL_01345 or OCPOBL_01800 or OCPOBL_01850 or OCPOBL_01920

42. aldehyde dehydrogenase, putative / antiquitin, putative, EC 1.2.1.3, 1.1.1.70
   H2O + NADP + Acetaldehyde -> 2 H+ + NADPH + Acetate  (cytosol)
   Genes: OCPOBL_10960

43. 3-Butyn-1-al:NAD+ oxidoreductase, EC 1.2.1.3, 1.1.1.70
   H2O + NAD + 3-Butyn-1-al <-> 2 H+ + NADH + 3-Butynoate  (cytosol)
   Genes: OCPOBL_10960

Genes: OCPOBL_10960, OCPOBL_01345, OCPOBL_01800, OCPOBL_01850, OCPOBL_01920, OCPOBL_02805